One subsystem of 225992.5 (emmamglass/ProbioticsAndWomensHealth), a genome-scale metabolic model of Comamonas kerstersii: 10 reactions and 15 genes.
The model file names no subsystems; reactions are grouped by the subsystem or pathway that their identifiers have in BiGG, VMH, KEGG or MetaCyc, so a group may be only a fragment of its pathway.
Gene identifiers with a prefix, such as hpaz:K756_11830, appear to be sequence matches in KEGG and can belong to other species.

reaction | equation | compartment | EC | gene rule | PMID
(5-Glutamyl)-peptide:amino-acid 5-glutamyltransferase | R-S-Glutathione + H2O <=> R-S-Cysteinylglycine + L-Glutamate | cytosol | 2.3.2.2 | hpaz:K756_11830 or cke:B5M06_01205 | -
Glutathione Gamma-Glutamylaminopeptidase | H2O + GSH <=> L-Glutamate + Cys-Gly | cytosol | 2.3.2.2, 3.4.19.13 | hpaz:K756_11830 or cke:B5M06_01205 | -
Gamma-Glutamylcysteine Synthetase | ATP + L-Glutamate + L-Cysteine => gamma-Glutamylcysteine + ADP + Phosphate + H+ | cytosol | 6.3.2.2 | cke:B5M06_06410 or cke:B5M06_11015 or cke:B5M06_06780 or hcv:FTV88_0636 | -
Glutathione Synthase | ATP + Glycine + gamma-Glutamylcysteine => ADP + Phosphate + GSH + H+ | cytosol | 6.3.2.3 | cke:B5M06_06420 | -
Glutathione:L-Amino-Acid 5-Glutamyltransferase | GSH + L-Amino acid <=> (5-L-Glutamyl)-L-amino acid + Cys-Gly | cytosol | 2.3.2.2 | hpaz:K756_11830 or cke:B5M06_01205 | -
L-cysteinylglycine dipeptidase | H2O + Cys-Gly <=> Glycine + L-Cysteine | cytosol | 3.4.11.1, 3.4.11.2, 3.4.11.23 | cke:B5M06_13990 or tid:Thein_1728 or cke:B5M06_13775 | -
Cytosol Aminopeptidase | H2O + R-S-Cysteinylglycine <=> R-S-Alanine + Glycine | cytosol | 3.4.11.1, 3.4.11.2, 3.4.11.23 | cke:B5M06_13990 or tid:Thein_1728 or cke:B5M06_13775 | -
GLUTATHIONE PEROXIDASE 6 | H2O2 + 2 GSH => 2 H2O + Oxidized glutathione | cytosol | 1.11.1.9 | cke:B5M06_05185 | -
Isocitrate Dehydrogenase (Nadp+) | NADP + Isocitrate => NADPH + CO2 + 2-Oxoglutarate | cytosol | 1.1.1.42 | cke:B5M06_14415 or cke:B5M06_12360 | -
S-adenosylmethioninamine:cadaverine 3-aminopropyltransferase | Cadaverine + S-Adenosylmethioninamine <=> Aminopropylcadaverine + H+ + 5-Methylthioadenosine | cytosol | 2.5.1.16 | cke:B5M06_08770 or cke:B5M06_06810 | -

Genes: hpaz:K756_11830, cke:B5M06_01205, cke:B5M06_05185, cke:B5M06_06410, cke:B5M06_11015, cke:B5M06_06780, hcv:FTV88_0636, cke:B5M06_14415, cke:B5M06_12360, cke:B5M06_08770, cke:B5M06_06810, cke:B5M06_13990, tid:Thein_1728, cke:B5M06_13775, cke:B5M06_06420

Subsystem: Glutathione metabolism